One subsystem of Actinoplanes_sp_OR16_lcp (mifne/co-cultivation-metabolic-atlas), a genome-scale metabolic model of Actinoplanes sp. OR16: 123 reactions and 149 genes.
The model file names no subsystems; reactions are grouped by the subsystem or pathway that their identifiers have in BiGG, VMH, KEGG or MetaCyc, so a group may be only a fragment of its pathway.

1. Acyl-carrier protein synthase, EC 2.7.8.7
   Apoprotein + CoA => Acyl carrier protein + H+ + Adenosine 3',5'-bisphosphate  (cytosol)
   Genes: ACTI_07130 or ACTI_27420
   MetaNetX MNXR95403

2. 4-amino-4-deoxychorismate synthase, EC 2.6.1.85
   Chorismate + L-Glutamine => 4-amino-4-deoxychorismate + L-Glutamate  (cytosol)
   Genes: ACTI_21830 or ACTI_63450
   Rhea 11672, 11673; KEGG R01716; MetaNetX MNXR95440

3. 4-aminobenzoate synthase, EC 4.1.3.38
   4-amino-4-deoxychorismate => 4-Aminobenzoate + H+ + Pyruvate  (cytosol)
   Genes: ACTI_02490 or ACTI_16860 or ACTI_70150
   Rhea 16201, 16202; KEGG R05553; MetaNetX MNXR95436

4. Dihydropteroate synthase, EC 2.5.1.15
   4-Aminobenzoate + 6-hydroxymethyl-dihydropterin pyrophosphate => Dihydropteroate + Diphosphate  (cytosol)
   Genes: ACTI_17970 or ACTI_75460
   Rhea 19949, 19950; KEGG R03067; MetaNetX MNXR140085

5. Dihydrofolate synthase, EC 6.3.2.12, 6.3.2.17
   ATP + Dihydropteroate + L-Glutamate => ADP + 7,8-Dihydrofolate + H+ + Phosphate  (cytosol)
   Genes: ACTI_32090
   Rhea 23584, 23585; KEGG R02237; MetaNetX MNXR140043

6. Dihydrofolate reductase, EC 1.5.1.3
   7,8-Dihydrofolate + H+ + NADPH <=> NADP+ + 5,6,7,8-Tetrahydrofolate  (cytosol)
   Genes: ACTI_60160
   Rhea 15009, 15010; KEGG R00939; MetaNetX MNXR97401

7. 1-deoxy-D-xylulose 5-phosphate synthase, EC 2.2.1.7
   Glyceraldehyde 3-phosphate + H+ + Pyruvate => CO2 + 1-deoxy-D-xylulose 5-phosphate  (cytosol)
   Genes: ACTI_08730 or ACTI_20160
   Rhea 12605, 12606; KEGG R05636; MetaNetX MNXR97831

8. 1-deoxy-D-xylulose reductoisomerase, EC 1.1.1.267
   1-deoxy-D-xylulose 5-phosphate + H+ + NADPH => 2-C-methyl-D-erythritol 4-phosphate + NADP+  (cytosol)
   Genes: ACTI_10160
   Rhea 13717, 13718; KEGG R05688; MetaNetX MNXR97830

9. 2-C-methyl-D-erythritol 4-phosphate cytidylyltransferase, EC 2.7.7.60
   2-C-methyl-D-erythritol 4-phosphate + CTP + H+ => 4-(cytidine 5'-diphospho)-2-C-methyl-D-erythritol + Diphosphate  (cytosol)
   Genes: ACTI_17610
   Rhea 13429, 13430; KEGG R05633; MetaNetX MNXR96807

10. 4-(cytidine 5'-diphospho)-2-C-methyl-D-erythritol kinase, EC 2.7.1.148
   4-(cytidine 5'-diphospho)-2-C-methyl-D-erythritol + ATP => 2-phospho-4-(cytidine 5'-diphospho)-2-C-methyl-D-erythritol + ADP + H+  (cytosol)
   Genes: ACTI_15080
   Rhea 18437, 18438; KEGG R05634; MetaNetX MNXR96558

11. 2-C-methyl-D-erythritol 2,4-cyclodiphosphate synthase, EC 4.6.1.12
   2-phospho-4-(cytidine 5'-diphospho)-2-C-methyl-D-erythritol => 2-C-methyl-D-erythritol 2,4-cyclodiphosphate + CMP  (cytosol)
   Genes: ACTI_17600
   Rhea 23864, 23865; KEGG R05637; MetaNetX MNXR101424

12. 2C-methyl-D-erythritol 2,4 cyclodiphosphate dehydratase
   2-C-methyl-D-erythritol 2,4-cyclodiphosphate + NADH => 1-hydroxy-2-methyl-2-(E)-butenyl 4-diphosphate + H2O + NAD+  (cytosol)
   MetaNetX MNXR101448

13. 1-hydroxy-2-methyl-2-(E)-butenyl 4-diphosphate reductase (dmpp), EC 1.17.1.2
   1-hydroxy-2-methyl-2-(E)-butenyl 4-diphosphate + H+ + NADH => Dimethylallyl diphosphate + H2O + NAD+  (cytosol)
   Genes: ACTI_14200 or ACTI_37020
   MetaNetX MNXR97524

14. Dimethylallyltranstransferase, EC 2.5.1.1
   Dimethylallyl diphosphate + Isopentenyl diphosphate => Geranyl diphosphate + Diphosphate  (cytosol)
   Genes: ACTI_35820
   Rhea 22408, 22409; KEGG R01658; MetaNetX MNXR97512

15. Geranyltranstransferase, EC 2.5.1.10
   Geranyl diphosphate + Isopentenyl diphosphate => Farnesyl diphosphate + Diphosphate  (cytosol)
   Genes: ACTI_14320
   Rhea 19361, 19362; KEGG R02003; MetaNetX MNXR99634

16. Heme O synthase, EC 2.5.1.-
   Farnesyl diphosphate + H2O + Protoheme => Heme O C49H56FeN4O5 + Diphosphate  (cytosol)
   Genes: ACTI_37380
   Rhea 28070, 28071; KEGG R07411; MetaNetX MNXR100596

17. Isopentenyl-diphosphate D-isomerase, EC 5.3.3.2
   Isopentenyl diphosphate <=> Dimethylallyl diphosphate  (cytosol)
   Genes: ACTI_42580
   Rhea 23284, 23285; KEGG R01123; MetaNetX MNXR100796

18. 1-hydroxy-2-methyl-2-(E)-butenyl 4-diphosphate reductase (ipdp), EC 1.17.1.2
   1-hydroxy-2-methyl-2-(E)-butenyl 4-diphosphate + H+ + NADH => H2O + Isopentenyl diphosphate + NAD+  (cytosol)
   Genes: ACTI_37020
   MetaNetX MNXR100874

19. Thiazole phosphate synthesis
   ATP + L-Cysteine + 1-deoxy-D-xylulose 5-phosphate + L-Tyrosine => 4-Hydroxy-benzyl alcohol + 4-Methyl-5-(2-phosphoethyl)-thiazole + L-Alanine + AMP + CO2 + H2O + H+ + Diphosphate  (cytosol)
   Genes: ACTI_24230 or ACTI_27180 or ACTI_27190 or ACTI_73990
   MetaNetX MNXR104858

20. Thiamine-phosphate diphosphorylase, EC 2.5.1.3
   2-Methyl-4-amino-5-hydroxymethylpyrimidine diphosphate + 4-Methyl-5-(2-phosphoethyl)-thiazole + H+ => Diphosphate + Thiamin monophosphate  (cytosol)
   Genes: ACTI_27160 or ACTI_27200 or ACTI_27210
   Rhea 22328, 22329; KEGG R03223; MetaNetX MNXR104908

21. Thiamine-phosphate kinase, EC 2.7.4.16
   ATP + Thiamin monophosphate => ADP + Thiamine diphosphate  (cytosol)
   Genes: ACTI_10970
   Rhea 15913, 15914; KEGG R00617; MetaNetX MNXR104907

22. Thiamin pyrophosphatase, EC 3.6.1.-, 3.6.1.15
   H2O + Thiamine diphosphate => H+ + Phosphate + Thiamin monophosphate  (cytosol)
   Genes: ACTI_76120
   Rhea 27998, 27999; KEGG R00615; MetaNetX MNXR104756

23. Acidphosphatase, EC 3.1.3.2
   2 H2O + Thiamine diphosphate => H+ + 2 Phosphate + Thiamin  (cytosol)
   Genes: ACTI_15960
   MetaNetX MNXR138860

24. Alanine transaminase
   L-Alanine + Pyridoxal 5'-phosphate => Pyridoxamine 5'-phosphate + Pyruvate  (cytosol)
   Genes: ACTI_12160 or ACTI_25420
   Rhea 30023, 30024; MetaNetX MNXR95699

25. Pyridoxamine 5'-phosphate oxidase, EC 1.4.3.5
   H2O + O2 + Pyridoxamine 5'-phosphate => Hydrogen peroxide + Ammonium + Pyridoxal 5'-phosphate  (cytosol)
   Genes: ACTI_24660 or ACTI_76870 or ACTI_77210
   Rhea 15817, 15818; KEGG R00277; MetaNetX MNXR103355

26. D-alanine transaminase
   D-Alanine + Pyridoxal 5'-phosphate => Pyridoxamine 5'-phosphate + Pyruvate  (cytosol)
   Genes: ACTI_12160 or ACTI_25420
   Rhea 28562, 28563; KEGG R01147; MetaNetX MNXR95697

27. Pyridoxal 5-phosphate phosphatase, EC 3.1.3.74
   H2O + Pyridoxal 5'-phosphate => Phosphate + Pyridoxal  (cytosol)
   Genes: ACTI_20640 or ACTI_38310
   Rhea 20533, 20534; KEGG R00173; MetaNetX MNXR103368

28. Pyridoxal kinase, EC 2.7.1.35
   ATP + Pyridoxal => ADP + H+ + Pyridoxal 5'-phosphate  (cytosol)
   Genes: ACTI_60480
   Rhea 10224, 10225; KEGG R00174; MetaNetX MNXR103361

29. Pyridoxal 5-phosphate synthase, EC 4.3.3.6
   Glyceraldehyde 3-phosphate + L-Glutamine + D-Ribulose 5-phosphate <=> L-Glutamate + 3 H2O + H+ + Phosphate + Pyridoxal 5'-phosphate  (cytosol)
   Genes: ACTI_03090 and ACTI_03100
   KEGG R07456; MetaNetX MNXR103369

30. Glutamyl-tRNA synthetase, EC 6.1.1.17, 6.1.1.24
   ATP + L-Glutamate + TRNA (Glu) => AMP + L-Glutamyl-tRNA(Glu) + Diphosphate  (cytosol)
   Genes: ACTI_34170
   KEGG R05578; MetaNetX MNXR100295

31. Glutamyl-tRNA reductase, EC 1.2.1.70
   L-Glutamyl-tRNA(Glu) + H+ + NADPH => L-Glutamate 1-semialdehyde + NADP+ + TRNA (Glu)  (cytosol)
   Genes: ACTI_15940
   KEGG R04109; MetaNetX MNXR100294

32. Glutamate-1-semialdehyde aminotransferase, EC 5.4.3.8
   L-Glutamate 1-semialdehyde <=> 5-Amino-4-oxopentanoate  (cytosol)
   Genes: ACTI_23190 or ACTI_42470 or ACTI_54610
   Rhea 14265, 14266; KEGG R02272; MetaNetX MNXR99850

33. Porphobilinogen synthase, EC 4.2.1.24
   2 5-Amino-4-oxopentanoate => 2 H2O + H+ + Porphobilinogen  (cytosol)
   Genes: ACTI_15910
   Rhea 24064, 24065; KEGG R00036; MetaNetX MNXR103095

34. Hydroxymethylbilane synthase, EC 2.5.1.61, 4.3.1.8
   H2O + 4 Porphobilinogen => Hydroxymethylbilane + 4 Ammonium  (cytosol)
   Genes: ACTI_15930 or ACTI_26360
   Rhea 13185, 13186; KEGG R00084; MetaNetX MNXR100658

35. Uroporphyrinogen-III synthase, EC 4.2.1.75
   Hydroxymethylbilane => H2O + Uroporphyrinogen III  (cytosol)
   Genes: ACTI_15920 or ACTI_57020
   Rhea 18965, 18966; KEGG R03165; MetaNetX MNXR105139

36. Uroporphyrinogen methyltransferase, EC 2.1.1.107
   2 S-Adenosyl-L-methionine + Uroporphyrinogen III => 2 S-Adenosyl-L-homocysteine + Dihydrosirohydrochlorin + H+  (cytosol)
   Genes: ACTI_15180 or ACTI_31720 or ACTI_57020
   Rhea 32459, 32460; KEGG R03194; MetaNetX MNXR105137

37. Sirohydrochlorin dehydrogenase (NAD), EC 1.3.1.76
   Dihydrosirohydrochlorin + NAD+ => H+ + NADH + Sirohydrochlorin  (cytosol)
   Genes: ACTI_15180 or ACTI_31720
   Rhea 15613, 15614; KEGG R03947; MetaNetX MNXR104373

38. Sirohydrochlorin ferrochelatase, EC 4.99.1.4
   Fe2+ + Sirohydrochlorin => 3 H+ + Siroheme  (cytosol)
   Genes: ACTI_15180 or ACTI_31720 or ACTI_57030
   Rhea 24360, 24361; KEGG R02864; MetaNetX MNXR104375

39. Uroporphyrinogen decarboxylase (uroporphyrinogen III), EC 4.1.1.37
   4 H+ + Uroporphyrinogen III => 4 CO2 + Coproporphyrinogen III  (cytosol)
   Genes: ACTI_08590
   Rhea 19865, 19866; KEGG R03197; MetaNetX MNXR105140

40. Coproporphyrinogen oxidase (O2 required), EC 1.3.3.3
   Coproporphyrinogen III + 2 H+ + O2 => 2 CO2 + 2 H2O + Protoporphyrinogen IX  (cytosol)
   Genes: ACTI_32570
   Rhea 18257, 18258; KEGG R03220; MetaNetX MNXR96880

41. Protoporphyrinogen oxidase (aerobic), EC 1.3.3.4
   1.5 O2 + Protoporphyrinogen IX => 3 H2O + Protoporphyrin  (cytosol)
   Genes: ACTI_08580 or ACTI_12210 or ACTI_33280
   MetaNetX MNXR103128

42. Ferrochelatase, EC 4.99.1.1
   Fe2+ + Protoporphyrin => 2 H+ + Protoheme  (cytosol)
   Genes: ACTI_38300
   Rhea 22584, 22585; KEGG R00310; MetaNetX MNXR99471

43. FCLT2
   Iron(II) mycobactin T + Protoporphyrin => 2 H+ + Mycobactin T + Protoheme  (cytosol)
   Genes: ACTI_38300
   MetaNetX MNXR99472

44. Oxygen Independent coproporphyrinogen-III oxidase, EC 1.3.98.3, 1.3.99.22
   2 S-Adenosyl-L-methionine + Coproporphyrinogen III => 2 CO2 + 2 5'-Deoxyadenosine + 2 L-Methionine + Protoporphyrinogen IX  (cytosol)
   Genes: ACTI_32570
   Rhea 15425, 15426; KEGG R06895; MetaNetX MNXR96881

45. 5'-deoxyadenosine nuclosidase
   5'-Deoxyadenosine + H2O => 5'-deoxyribose + Adenine  (cytosol)
   Genes: ACTI_50460 or ACTI_60760
   Rhea 29859, 29860; MetaNetX MNXR95069

46. O-Phospho-4-hydroxy-L-threonine:2-oxoglutarate aminotransferase, EC 2.6.1.52
   L-Glutamate + 2-Oxo-3-hydroxy-4-phosphobutanoate <=> 2-Oxoglutarate + O-Phospho-4-hydroxy-L-threonine  (cytosol)
   Rhea 16573, 16574; KEGG R05085; MetaNetX MNXR102169

47. 2-succinyl-5-enolpyruvyl-6-hydroxy-3-cyclohexene-1-carboxylate synthase, EC 2.2.1.9
   2-Oxoglutarate + H+ + Isochorismate => 2-succinyl-5-enolpyruvyl-6-hydroxy-3-cyclohexene-1-carboxylate + CO2  (cytosol)
   Rhea 25593, 25594; KEGG R08165; MetaNetX MNXR104329

48. 2-succinyl-6-hydroxy-2,4-cyclohexadiene 1-carboxylate synthase, EC 4.2.99.20
   2-succinyl-5-enolpyruvyl-6-hydroxy-3-cyclohexene-1-carboxylate => 2-Succinyl-6-hydroxy-2,4-cyclohexadiene-1-carboxylate + Pyruvate  (cytosol)
   Genes: ACTI_77950
   Rhea 25597, 25598; KEGG R08166; MetaNetX MNXR111742

49. O-succinylbenzoate-CoA synthase, EC 4.2.1.113
   2-Succinyl-6-hydroxy-2,4-cyclohexadiene-1-carboxylate => H2O + O-Succinylbenzoate  (cytosol)
   Genes: ACTI_54550
   Rhea 10196, 10197; KEGG R04031; MetaNetX MNXR108605

50. O-succinylbenzoate-CoA ligase, EC 6.2.1.26
   ATP + CoA + O-Succinylbenzoate => AMP + Diphosphate + O-Succinylbenzoyl-CoA  (cytosol)
   Genes: ACTI_39070 or ACTI_81050
   Rhea 17009, 17010; KEGG R04030; MetaNetX MNXR104612

51. Naphthoate synthase, EC 4.1.3.36
   O-Succinylbenzoyl-CoA => CoA + 1,4-Dihydroxy-2-naphthoate  (cytosol)
   Genes: ACTI_11630
   Rhea 15525, 15526; KEGG R04150; MetaNetX MNXR102012

52. 1,4-dihydroxy-2-naphthoate octaprenyltransferase, EC 2.5.1.74
   1,4-Dihydroxy-2-naphthoate + H+ + All-trans-Octaprenyl diphosphate => 2-Demethylmenaquinol 8 + CO2 + Diphosphate  (cytosol)
   Genes: ACTI_23270 and ACTI_23300
   Rhea 30099, 30100; MetaNetX MNXR97408

53. S-adenosylmethione:2-demthylmenaquinole methyltransferase (menaquinone 8), EC 2.1.1.163
   2-Demethylmenaquinol 8 + S-Adenosyl-L-methionine => S-Adenosyl-L-homocysteine + H+ + Menaquinol 8  (cytosol)
   Genes: ACTI_23560 or ACTI_84490
   Rhea 30063, 30064; MetaNetX MNXR95819

54. 8-amino-7-oxononanoate synthase, EC 2.3.1.47
   L-Alanine + H+ + Pimeloyl-CoA <=> 8-Amino-7-oxononanoate + CO2 + CoA  (cytosol)
   Genes: ACTI_08270 and ACTI_46750
   Rhea 20712, 20713; KEGG R03210; MetaNetX MNXR95854

55. Adenosylmethionine-8-amino-7-oxononanoate transaminase, EC 2.6.1.62
   8-Amino-7-oxononanoate + S-Adenosyl-L-methionine <=> S-Adenosyl-4-methylthio-2-oxobutanoate + 7,8-Diaminononanoate  (cytosol)
   Genes: ACTI_02310
   Rhea 16861, 16862; KEGG R03231; MetaNetX MNXR95806

56. Dethiobiotin synthase, EC 6.3.3.3
   ATP + CO2 + 7,8-Diaminononanoate => ADP + Dethiobiotin + 3 H+ + Phosphate  (cytosol)
   Genes: ACTI_08280
   Rhea 15805, 15806; KEGG R03182; MetaNetX MNXR97180

57. Biotin synthase (ala-L producing)
   L-Cysteine + Dethiobiotin <=> L-Alanine + Biotin + 2 H+  (cytosol)
   Genes: ACTI_08260
   MetaNetX MNXR96341

58. Biotin synthase, EC 2.8.1.6
   Dethiobiotin + 2 Sulfur <=> Biotin + Hydrogen sulfide  (cytosol)
   Genes: ACTI_08260
   MetaNetX MNXR138148

59. DTBTST
   2 S-Adenosyl-L-methionine + Dethiobiotin + Sulfur => Biotin + 2 5'-Deoxyadenosine + 2 L-Methionine  (cytosol)
   Genes: ACTI_08260

60. S-adenosylmethione:2-demethylmenaquinone methyltransferase
   2-Demethylmenaquinone 8 + S-Adenosyl-L-methionine => S-Adenosyl-L-homocysteine + H+ + Menaquinone 8  (cytosol)
   Genes: ACTI_23560 or ACTI_34430
   MetaNetX MNXR95823

61. 4-amino-2-methyl-5-phosphomethylpyrimidine synthetase
   5-amino-1-(5-phospho-D-ribosyl)imidazole + H2O + NAD+ => 4-Amino-2-methyl-5-phosphomethylpyrimidine + 2 Formate + 3 H+ + NADH  (cytosol)
   Genes: ACTI_27220
   MetaNetX MNXR142626

62. Phosphomethylpyrimidine kinase, EC 2.7.4.7
   4-Amino-2-methyl-5-phosphomethylpyrimidine + ATP => 2-Methyl-4-amino-5-hydroxymethylpyrimidine diphosphate + ADP  (cytosol)
   Genes: ACTI_27210
   MetaNetX MNXR143305

63. 2-Methyl-4-amino-5-hydroxymethylpyrimidine diphosphatase
   2-Methyl-4-amino-5-hydroxymethylpyrimidine diphosphate + H2O => 4-Amino-2-methyl-5-phosphomethylpyrimidine + H+ + Phosphate  (cytosol)
   Genes: ACTI_76120
   MetaNetX MNXR142616

64. Aspartate 1-decarboxylase, EC 4.1.1.11, 4.1.1.15
   L-Aspartate + H+ => Beta-Alanine + CO2  (cytosol)
   Genes: ACTI_17850 or ACTI_70410
   Rhea 19497, 19498; KEGG R00489; MetaNetX MNXR96077

65. Pantothenate synthase, EC 6.3.2.1
   Beta-Alanine + ATP + (R)-Pantoate => AMP + H+ + (R)-Pantothenate + Diphosphate  (cytosol)
   Genes: ACTI_17860
   Rhea 10912, 10913; KEGG R02473; MetaNetX MNXR102345

66. Pantothenate kinase, EC 2.7.1.33
   ATP + (R)-Pantothenate => D-4'-Phosphopantothenate + ADP + H+  (cytosol)
   Genes: ACTI_17810 or ACTI_71770
   Rhea 16373, 16374; KEGG R03018; MetaNetX MNXR103050

67. Phosphopantothenate-cysteine ligase, EC 6.3.2.5
   D-4'-Phosphopantothenate + CTP + L-Cysteine => N-((R)-4-Phosphopantothenoyl)-L-cysteine + CMP + H+ + Diphosphate  (cytosol)
   Genes: ACTI_34270
   Rhea 19397, 19398; KEGG R04231; MetaNetX MNXR103119

68. Phosphopantothenoylcysteine decarboxylase, EC 4.1.1.36
   N-((R)-4-Phosphopantothenoyl)-L-cysteine + H+ => CO2 + Pantetheine 4'-phosphate  (cytosol)
   Genes: ACTI_02260 or ACTI_34270
   Rhea 16793, 16794; KEGG R03269; MetaNetX MNXR103098

69. Pantetheine-phosphate adenylyltransferase, EC 2.7.7.3
   ATP + H+ + Pantetheine 4'-phosphate => Dephospho-CoA + Diphosphate  (cytosol)
   Genes: ACTI_10860 or ACTI_49690
   Rhea 19801, 19802; KEGG R03035; MetaNetX MNXR95892

70. Dephospho-CoA kinase, EC 2.7.1.24
   ATP + Dephospho-CoA => ADP + CoA + H+  (cytosol)
   Genes: ACTI_37030
   Rhea 18245, 18246; KEGG R00130; MetaNetX MNXR97762

71. L-aspartate oxidase, EC 1.5.99
   L-Aspartate + Fumarate => H+ + Iminoaspartate + Succinate  (cytosol)
   Genes: ACTI_17830
   Rhea 30043, 30044; MetaNetX MNXR96093

72. Quinolinate synthase, EC 2.5.1.72
   Dihydroxyacetone phosphate + Iminoaspartate => 2 H2O + Phosphate + Quinolinate  (cytosol)
   Genes: ACTI_35100
   Rhea 25888, 25889; KEGG R04292; MetaNetX MNXR103400

73. Nicotinate-nucleotide diphosphorylase (carboxylating), EC 2.4.2.19
   2 H+ + 5-Phospho-alpha-D-ribose 1-diphosphate + Quinolinate => CO2 + Nicotinate D-ribonucleotide + Diphosphate  (cytosol)
   Genes: ACTI_17820
   Rhea 12733, 12734; KEGG R03348; MetaNetX MNXR101980

74. L-aspartate oxidase, EC 1.4.3.16
   L-Aspartate + O2 => Hydrogen peroxide + H+ + Iminoaspartate  (cytosol)
   Genes: ACTI_17830
   Rhea 25876, 25877; KEGG R00481; MetaNetX MNXR96094

75. 6-carboxyhexanoate-CoA ligase, EC 6.2.1.14
   ATP + CoA + Pimelate => AMP + Pimeloyl-CoA + Diphosphate  (cytosol)
   Rhea 14781, 14782; KEGG R03209; MetaNetX MNXR96667

76. 3,4-Dihydroxy-2-butanone-4-phosphate synthase, EC 4.1.99.12
   D-Ribulose 5-phosphate => 3,4-dihydroxy-2-butanone 4-phosphate + Formate  (cytosol)
   Genes: ACTI_00370 or ACTI_75800
   KEGG R07281; MetaNetX MNXR97178

77. Riboflavin synthase, EC 2.5.1.78, 2.5.1.9
   4-(1-D-Ribitylamino)-5-aminouracil + 3,4-dihydroxy-2-butanone 4-phosphate => 6,7-Dimethyl-8-(1-D-ribityl)lumazine + 2 H2O + Phosphate  (cytosol)
   Genes: ACTI_02110
   KEGG R04457; MetaNetX MNXR97501

78. Riboflavin synthase, EC 2.5.1.9
   2 6,7-Dimethyl-8-(1-D-ribityl)lumazine => 4-(1-D-Ribitylamino)-5-aminouracil + Riboflavin C17H20N4O6  (cytosol)
   Genes: ACTI_02130
   Rhea 20772, 20773; KEGG R00066; MetaNetX MNXR103430

79. Flavin reductase, EC 1.5.1.30, 1.5.1.41
   H+ + NADPH + Riboflavin C17H20N4O6 => NADP+ + Reduced riboflavin  (cytosol)
   Genes: ACTI_38590
   Rhea 19377, 19378; KEGG R05707; MetaNetX MNXR99601

80. Flavin reductase (NAD), EC 1.5.1.36, 1.5.1.41
   H+ + NADH + Riboflavin C17H20N4O6 => NAD+ + Reduced riboflavin  (cytosol)
   Genes: ACTI_38590
   Rhea 31455, 31456; KEGG R09750; MetaNetX MNXR99602

81. Riboflavin kinase, EC 2.7.1.26
   ATP + Riboflavin C17H20N4O6 => ADP + FMN C17H19N4O9P + H+  (cytosol)
   Genes: ACTI_09780
   Rhea 14357, 14358; KEGG R00549; MetaNetX MNXR103429

82. FMN adenylyltransferase, EC 2.7.7.2
   ATP + FMN C17H19N4O9P + H+ => FAD + Diphosphate  (cytosol)
   Genes: ACTI_09780
   Rhea 17237, 17238; KEGG R00161; MetaNetX MNXR95501

83. FMN reductase, EC 1.5.1.-, 1.5.1.36, 1.5.1.39, 1.5.1.41, 1.5.1.42
   FMN C17H19N4O9P + H+ + NADH => Reduced FMN + NAD+  (cytosol)
   Genes: ACTI_05960 or ACTI_38590 or ACTI_72470 or ACTI_76220
   Rhea 21620, 21621; KEGG R05705; MetaNetX MNXR99607

84. FMN reductase, EC 1.5.1.-, 1.5.1.38, 1.5.1.39
   FMN C17H19N4O9P + H+ + NADPH => Reduced FMN + NADP+  (cytosol)
   Genes: ACTI_05960 or ACTI_38590 or ACTI_76220
   Rhea 21624, 21625; KEGG R05706; MetaNetX MNXR99597

85. Erythrose 4-phosphate dehydrogenase, EC 1.2.1.72
   D-Erythrose 4-phosphate + H2O + NAD+ <=> 4-Phospho-D-erythronate + 2 H+ + NADH  (cytosol)
   Genes: ACTI_34400 or ACTI_80390
   Rhea 12056, 12057; KEGG R01825; MetaNetX MNXR97842

86. Erythronate 4-phosphate (4per) dehydrogenase, EC 1.1.1.290
   4-Phospho-D-erythronate + NAD+ <=> H+ + NADH + 2-Oxo-3-hydroxy-4-phosphobutanoate  (cytosol)
   Genes: ACTI_50660
   Rhea 18829, 18830; KEGG R04210; MetaNetX MNXR102495

87. FAD reductase, EC 1.5.1.36, 1.5.1.37, 1.5.1.45
   FAD + H+ + NADH => FADH2 + NAD+  (cytosol)
   Genes: ACTI_38590
   Rhea 30147, 30148; KEGG R09748; MetaNetX MNXR99215

88. Fe(III) reduction
   FADH2 + 2 Iron (Fe3+) => FAD + 2 Fe2+ + 2 H+  (cytosol)
   Genes: ACTI_38590
   Rhea 30155, 30156; MetaNetX MNXR99524

89. R01195
   Reduced ferredoxin + H+ + NADP+ => Oxidized ferredoxin + NADPH  (cytosol)
   Genes: ACTI_43720

90. Glutathione oxidoreductase, EC 1.8.1.7
   Oxidized glutathione + H+ + NADPH <=> 2 Reduced glutathione + NADP+  (cytosol)
   Genes: ACTI_80900
   Rhea 11740, 11741; KEGG R00115; MetaNetX MNXR100098

91. GTP cyclohydrolase I, EC 3.5.4.16
   GTP + H2O => 2-Amino-4-hydroxy-6-(erythro-1,2,3-trihydroxypropyl)dihydropteridine triphosphate + Formate + H+  (cytosol)
   Genes: ACTI_18120
   Rhea 17473, 17474; KEGG R00424; MetaNetX MNXR100453

92. Dihydroneopterin triphosphate pyrophosphatase, EC 3.6.1.67
   2-Amino-4-hydroxy-6-(erythro-1,2,3-trihydroxypropyl)dihydropteridine triphosphate + H2O => Dihydroneopterin monophosphate + H+ + Diphosphate  (cytosol)
   Genes: ACTI_03420 or ACTI_11400 or ACTI_16900 or ACTI_27770 or ACTI_53620 or ACTI_76120
   Rhea 25302, 25303; KEGG R04638; MetaNetX MNXR97680

93. Dihydroneopterin monophosphate dephosphorylase, EC 3.6.1.-
   Dihydroneopterin monophosphate + H2O => Dihydroneopterin + Phosphate  (cytosol)
   Genes: ACTI_03420 or ACTI_18290 or ACTI_53620
   Rhea 25306, 25307; KEGG R04621; MetaNetX MNXR126238

94. Dihydroneopterin aldolase reversible, EC 4.1.2.25
   Dihydroneopterin <=> 6-hydroxymethyl dihydropterin + Glycolaldehyde  (cytosol)
   Genes: ACTI_17960
   Rhea 10540, 10541; KEGG R03504; MetaNetX MNXR125603

95. 6-hydroxymethyl-dihydropterin pyrophosphokinase, EC 2.7.6.3
   6-hydroxymethyl dihydropterin + ATP => 6-hydroxymethyl-dihydropterin pyrophosphate + AMP + H+  (cytosol)
   Genes: ACTI_17950
   Rhea 11412, 11413; KEGG R03503; MetaNetX MNXR100694

96. GTP cyclohydrolase II (25drapp), EC 3.5.4.25
   GTP + 3 H2O => 2,5-Diamino-6-(ribosylamino)-4-(3H)-pyrimidinone 5'-phosphate + Formate + 2 H+ + Diphosphate  (cytosol)
   Genes: ACTI_00370 or ACTI_02120 or ACTI_75800
   Rhea 23704, 23705; KEGG R00425; MetaNetX MNXR100455

97. Diaminohydroxyphosphoribosylaminopryrimidine deaminase (25drapp), EC 3.5.4.26
   2,5-Diamino-6-(ribosylamino)-4-(3H)-pyrimidinone 5'-phosphate + H2O + H+ => 5-Amino-6-(5'-phosphoribosylamino)uracil + Ammonium  (cytosol)
   Genes: ACTI_00380 or ACTI_02140 or ACTI_08230
   Rhea 21868, 21869; KEGG R03459; MetaNetX MNXR97435

98. 5-amino-6-(5-phosphoribosylamino)uracil reductase, EC 1.1.1.193
   5-Amino-6-(5'-phosphoribosylamino)uracil + H+ + NADPH => 5-Amino-6-(5'-phosphoribitylamino)uracil + NADP+  (cytosol)
   Genes: ACTI_00380 or ACTI_02140 or ACTI_08230 or ACTI_26000
   Rhea 17845, 17846; KEGG R03458; MetaNetX MNXR95898

99. Pyrimidine phosphatase, EC 3.1.3.-, 3.1.3.104
   5-Amino-6-(5'-phosphoribitylamino)uracil + H2O => 4-(1-D-Ribitylamino)-5-aminouracil + Phosphate  (cytosol)
   Rhea 25197, 25198; KEGG R07280; MetaNetX MNXR96145

100. GTP diphosphokinase, EC 2.7.6.5
   ATP + GTP => AMP + Guanosine 3'-diphosphate 5'-triphosphate + H+  (cytosol)
   Genes: ACTI_02990
   Rhea 22088, 22089; KEGG R00429; MetaNetX MNXR100457

101. Guanosine 3'-diphosphate 5'-triphosphate 3'-diphosphatase, EC 3.1.7.2
   Guanosine 3'-diphosphate 5'-triphosphate + H2O => GTP + Diphosphate  (cytosol)
   Genes: ACTI_28360
   Rhea 33055, 33056; MetaNetX MNXR100094

102. Hydroxymethylpyrimidine kinase (ATP), EC 2.7.1.49
   4-Amino-5-hydroxymethyl-2-methylpyrimidine + ATP => 4-Amino-2-methyl-5-phosphomethylpyrimidine + ADP + H+  (cytosol)
   Genes: ACTI_16760 or ACTI_27210 or ACTI_60480
   MetaNetX MNXR143164

103. Isochorismate synthase, EC 5.4.4.2
   Chorismate <=> Isochorismate  (cytosol)
   Rhea 18985, 18986; KEGG R01717; MetaNetX MNXR100784

104. Isochorismatase, EC 3.3.2.1
   H2O + Isochorismate => 2,3-Dihydro-2,3-dihydroxybenzoate + Pyruvate  (cytosol)
   Genes: ACTI_58060 or ACTI_66240 or ACTI_72300
   Rhea 11112, 11113; KEGG R03037; MetaNetX MNXR100785

105. 2,3-dihydro-2,3-dihydroxybenzoate dehydrogenase, EC 1.3.1.28
   2,3-Dihydro-2,3-dihydroxybenzoate + NAD+ <=> 2,3-Dihydroxybenzoate + H+ + NADH  (cytosol)
   Genes: ACTI_05550 or ACTI_55710
   Rhea 23824, 23825; KEGG R01505; MetaNetX MNXR97368

106. L threonine kinase, EC 2.7.1.177
   ATP + L-Threonine => ADP + H+ + L-Threonine O-3-phosphate  (cytosol)
   Genes: ACTI_35790 or ACTI_45320 or ACTI_78550
   Rhea 33707, 33708; KEGG R06531; MetaNetX MNXR101251

107. L threonine phosphate decarboxylase, EC 4.1.1.81
   H+ + L-Threonine O-3-phosphate => D-1-Aminopropan-2-ol O-phosphate + CO2  (cytosol)
   Genes: ACTI_39580
   Rhea 11492, 11493; KEGG R06530; MetaNetX MNXR104843

108. 3-methyl-2-oxobutanoate hydroxymethyltransferase, EC 2.1.2.11
   3-Methyl-2-oxobutanoate + H2O + 5,10-Methylenetetrahydrofolate => 2-Dehydropantoate + 5,6,7,8-Tetrahydrofolate  (cytosol)
   Genes: ACTI_34490
   Rhea 11824, 11825; KEGG R01226; MetaNetX MNXR101702

109. 2-dehydropantoate 2-reductase, EC 1.1.1.169
   2-Dehydropantoate + H+ + NADPH => NADP+ + (R)-Pantoate  (cytosol)
   Genes: ACTI_17870
   Rhea 16233, 16234; KEGG R02472; MetaNetX MNXR97779

110. NAD diphosphatase, EC 3.6.1.22, 3.6.1.9
   H2O + NAD+ => AMP + 2 H+ + NMN  (cytosol)
   Genes: ACTI_11530 or ACTI_13460 or ACTI_14640 or ACTI_21470 or ACTI_38790
   Rhea 11800, 11801; KEGG R00103; MetaNetX MNXR101861

111. Nicotinamide-nucleotide adenylyltransferase, EC 2.7.7.1, 2.7.7.18
   ATP + H+ + NMN => NAD+ + Diphosphate  (cytosol)
   Genes: ACTI_32370 or ACTI_53620 or ACTI_59210
   Rhea 21360, 21361; KEGG R00137; MetaNetX MNXR95841

112. Nicotinamide-nucleotide amidase, EC 3.5.1.42
   H2O + NMN => Ammonium + Nicotinate D-ribonucleotide  (cytosol)
   Genes: ACTI_09560
   Rhea 12400, 12401; KEGG R02322; MetaNetX MNXR101969

113. NAD kinase, EC 2.7.1.23
   ATP + NAD+ => ADP + H+ + NADP+  (cytosol)
   Genes: ACTI_01030 or ACTI_06530
   Rhea 18629, 18630; KEGG R00104; MetaNetX MNXR101882

114. NAD synthase (nh3), EC 6.3.1.5, 6.3.5.1
   ATP + Deamino-NAD+ + Ammonium => AMP + H+ + NAD+ + Diphosphate  (cytosol)
   Genes: ACTI_34500 or ACTI_63620
   Rhea 21188, 21189; KEGG R00189; MetaNetX MNXR101897

115. Nicotinamidase, EC 3.5.1.19
   H2O + Nicotinamide => Nicotinate + Ammonium  (cytosol)
   Genes: ACTI_30020 or ACTI_51230 or ACTI_66240
   Rhea 14545, 14546; KEGG R01268; MetaNetX MNXR101977

116. PDBL_3
   Dihydroxyacetone phosphate + L-Glutamine + D-Ribulose 5-phosphate => L-Glutamate + 3 H2O + H+ + Phosphate + Pyridoxal 5'-phosphate  (cytosol)
   Genes: ACTI_03090 and ACTI_03100

117. PDBL_4
   Dihydroxyacetone phosphate + L-Glutamine + Alpha-D-Ribose 5-phosphate => L-Glutamate + 3 H2O + H+ + Phosphate + Pyridoxal 5'-phosphate  (cytosol)
   Genes: ACTI_03090 and ACTI_03100

118. Guanosine-3',5'-bis(diphosphate) 3'-diphosphatase, EC 3.1.7.2
   H2O + Guanosine 3',5'-bis(diphosphate) => GDP + Diphosphate  (cytosol)
   Genes: ACTI_28360
   Rhea 14253, 14254; KEGG R00336; MetaNetX MNXR103109

119. Pyridoxamine kinase, EC 2.7.1.35
   ATP + Pyridoxamine => ADP + H+ + Pyridoxamine 5'-phosphate  (cytosol)
   Genes: ACTI_60480
   Rhea 25104, 25105; KEGG R02493; MetaNetX MNXR103357

120. Ribosylnicotinamide kinase, EC 2.7.1.22
   ATP + N Ribosylnicotinamide => ADP + H+ + NMN  (cytosol)
   Genes: ACTI_59210
   Rhea 14017, 14018; KEGG R02324; MetaNetX MNXR104069

121. Pyridoxine 5'-phosphate oxidase, EC 1.4.3.5
   O2 + Pyridoxine 5'-phosphate => Hydrogen peroxide + Pyridoxal 5'-phosphate  (cytosol)
   Genes: ACTI_24660
   Rhea 15149, 15150; KEGG R00278; MetaNetX MNXR102438

122. Pyridoxine 5-phosphate phosphatase, EC 3.1.3.74
   H2O + Pyridoxine 5'-phosphate => Phosphate + Pyridoxine  (cytosol)
   Genes: ACTI_20640
   Rhea 25112, 25113; KEGG R01911; MetaNetX MNXR102440

123. Pyridoxine kinase, EC 2.7.1.35
   ATP + Pyridoxine => ADP + H+ + Pyridoxine 5'-phosphate  (cytosol)
   Genes: ACTI_60480
   Rhea 25108, 25109; KEGG R01909; MetaNetX MNXR103362

Genes: ACTI_76120, ACTI_50460, ACTI_60760, ACTI_07130, ACTI_27420, ACTI_02490, ACTI_16860, ACTI_70150, ACTI_21830, ACTI_63450, ACTI_12160, ACTI_25420, ACTI_02310, ACTI_23560, ACTI_84490, ACTI_34430, ACTI_27220, ACTI_08270, ACTI_46750, ACTI_00380, ACTI_02140, ACTI_08230, ACTI_26000, ACTI_17850, ACTI_70410, ACTI_17830, ACTI_08260, ACTI_15080, ACTI_32570, ACTI_00370, ACTI_75800, ACTI_08280, ACTI_05550, ACTI_55710, ACTI_60160, ACTI_32090, ACTI_23270, ACTI_23300, ACTI_17960, ACTI_17970, ACTI_75460, ACTI_35820, ACTI_14200, ACTI_37020, ACTI_03420, ACTI_18290, ACTI_53620, ACTI_11400, ACTI_16900, ACTI_27770, ACTI_37030, ACTI_17870, ACTI_10160, ACTI_08730, ACTI_20160, ACTI_34400, ACTI_80390, ACTI_38590, ACTI_38300, ACTI_09780, ACTI_05960, ACTI_72470, ACTI_76220, ACTI_43720, ACTI_23190, ACTI_42470, ACTI_54610, ACTI_28360, ACTI_15940, ACTI_34170, ACTI_14320, ACTI_80900, ACTI_18120, ACTI_02120, ACTI_02990, ACTI_37380, ACTI_15930, ACTI_26360, ACTI_16760, ACTI_27210, ACTI_60480, ACTI_17950, ACTI_58060, ACTI_66240, ACTI_72300, ACTI_42580, ACTI_35790, ACTI_45320, ACTI_78550, ACTI_17600, ACTI_17610, ACTI_34490, ACTI_11530, ACTI_13460, ACTI_14640, ACTI_21470, ACTI_38790, ACTI_01030, ACTI_06530, ACTI_34500, ACTI_63620, ACTI_32370, ACTI_59210, ACTI_09560, ACTI_30020, ACTI_51230, ACTI_17820, ACTI_11630, ACTI_17860, ACTI_03090, ACTI_03100, ACTI_24660, ACTI_20640, ACTI_50660, ACTI_17810, ACTI_71770, ACTI_15910, ACTI_02260, ACTI_34270, ACTI_08580, ACTI_12210, ACTI_33280, ACTI_10860, ACTI_49690, ACTI_76870, ACTI_77210, ACTI_38310, ACTI_35100, ACTI_02110, ACTI_02130, ACTI_77950, ACTI_15180, ACTI_31720, ACTI_57030, ACTI_39070, ACTI_81050, ACTI_54550, ACTI_15960, ACTI_39580, ACTI_24230, ACTI_27180, ACTI_27190, ACTI_73990, ACTI_10970, ACTI_27160, ACTI_27200, ACTI_57020, ACTI_15920, ACTI_08590

Subsystem: Cofactor and Prosthetic Group Biosynthesis